Pentose phosphate pathway in an organism or community that the file does not name
Subsystem of iEC55989_1330 (pascalaldo/bigg_models_data), a genome-scale metabolic model of an organism or community that the file does not name. It holds 12 reactions and 12 genes.
The model file names no subsystems; reactions are grouped by the subsystem or pathway that their identifiers have in BiGG, VMH, KEGG or MetaCyc, so a group may be only a fragment of its pathway.

1. glucose 6-phosphate dehydrogenase (G6PDH2r), EC 1.1.1.363, 1.1.1.49
   D-Glucose 6-phosphate + NADP+ ⇌ 6-phospho-D-glucono-1,5-lactone + H+ + NADPH  (cytosol)
   Genes: EC55989_2030

2. 6-phosphogluconolactonase (PGL), EC 3.1.1.31
   6-phospho-D-glucono-1,5-lactone + H2O → 6-Phospho-D-gluconate + H+  (cytosol)
   Genes: EC55989_0747

3. 6-phosphogluconate dehydratase (EDD), EC 4.2.1.12
   6-Phospho-D-gluconate → 2-Dehydro-3-deoxy-D-gluconate 6-phosphate + H2O  (cytosol)
   Genes: EC55989_2029

4. 2-dehydro-3-deoxy-phosphogluconate aldolase (EDA), EC 4.1.2.14, 4.1.2.55
   2-Dehydro-3-deoxy-D-gluconate 6-phosphate → Glyceraldehyde 3-phosphate + Pyruvate  (cytosol)
   Genes: EC55989_2028

5. transaldolase (TALA), EC 2.2.1.2
   Glyceraldehyde 3-phosphate + Sedoheptulose 7-phosphate ⇌ D-Erythrose 4-phosphate + D-Fructose 6-phosphate  (cytosol)
   Genes: EC55989_2744 or EC55989_0009

6. Sedoheptulose 1,7-bisphosphate D-glyceraldehyde-3-phosphate-lyase (FBA3), EC 4.1.2, 4.1.2.13
   Sedoheptulose 1,7-bisphosphate ⇌ Dihydroxyacetone phosphate + D-Erythrose 4-phosphate  (cytosol)
   Genes: EC55989_3213

7. transketolase (TKT2), EC 2.2.1.1
   D-Erythrose 4-phosphate + D-Xylulose 5-phosphate ⇌ D-Fructose 6-phosphate + Glyceraldehyde 3-phosphate  (cytosol)
   Genes: EC55989_2745

8. transketolase (TKT1), EC 2.2.1.1
   alpha-D-Ribose 5-phosphate + D-Xylulose 5-phosphate ⇌ Glyceraldehyde 3-phosphate + Sedoheptulose 7-phosphate  (cytosol)
   Genes: EC55989_2745

9. phosphofructokinase (s7p) (PFK_3), EC 2.7.1, 2.7.1.11
   ATP + Sedoheptulose 7-phosphate → ADP + H+ + Sedoheptulose 1,7-bisphosphate  (cytosol)
   Genes: EC55989_4394

10. phosphogluconate dehydrogenase (GND), EC 1.1.1.351, 1.1.1.44
   6-Phospho-D-gluconate + NADP+ → CO2 + NADPH + D-Ribulose 5-phosphate  (cytosol)
   Genes: EC55989_2288

11. ribulose 5-phosphate 3-epimerase (RPE), EC 5.1.3.1
   D-Ribulose 5-phosphate ⇌ D-Xylulose 5-phosphate  (cytosol)
   Genes: EC55989_3791

12. ribose-5-phosphate isomerase (RPI), EC 5.3.1.6
   alpha-D-Ribose 5-phosphate ⇌ D-Ribulose 5-phosphate  (cytosol)
   Genes: EC55989_3202

Genes: EC55989_2028, EC55989_2029, EC55989_3213, EC55989_2030, EC55989_2288, EC55989_4394, EC55989_0747, EC55989_3791, EC55989_3202, EC55989_2744, EC55989_0009, EC55989_2745